# Cardiolipin Biosynthesis CL(18:2(9Z,12Z)/18:2(9Z,12Z)/20:4(5Z,8Z,11Z,14Z)/14:0) (SMP0657634)

Organism: Rattus norvegicus
Category: Metabolite Pathway / Metabolic
Propagated by homology from SMP0217733

## Description
Cardiolipin (CL) is an important component of the inner mitochondrial membrane where it constitutes about 20% of the total lipid composition. It is essential for the optimal function of numerous enzymes that are involved in mitochondrial energy metabolism (Wikipedia). Cardiolipin biosynthesis occurs mainly in the mitochondria, but there also exists an alternative synthesis route for CDP-diacylglycerol that takes place in the endoplasmic reticulum. This second route may supplement this pathway. All membrane-localized enzymes are coloured dark green in the image. First, dihydroxyacetone phosphate (or glycerone phosphate) from glycolysis is used by the cytosolic enzyme glycerol-3-phosphate dehydrogenase [NAD(+)] to synthesize sn-glycerol 3-phosphate. Second, the mitochondrial outer membrane enzyme glycerol-3-phosphate acyltransferase esterifies an acyl-group to the sn-1 position of sn-glycerol 3-phosphate to form 1-acyl-sn-glycerol 3-phosphate (lysophosphatidic acid or LPA). Third, the enzyme 1-acyl-sn-glycerol-3-phosphate acyltransferase converts LPA into phosphatidic acid (PA or 1,2-diacyl-sn-glycerol 3-phosphate) by esterifying an acyl-group to the sn-2 position of the glycerol backbone. PA is then transferred to the inner mitochondrial membrane to continue cardiolipin synthesis. Fourth, magnesium-dependent phosphatidate cytidylyltransferase catalyzes the conversion of PA into CDP-diacylglycerol. Fifth, CDP-diacylglycerol--glycerol-3-phosphate 3-phosphatidyltransferase synthesizes phosphatidylglycerophosphate (PGP). Sixth, phosphatidylglycerophosphatase and protein-tyrosine phosphatase dephosphorylates PGP to form phosphatidylglycerol (PG). Last, cardiolipin synthase catalyzes the synthesis of cardiolipin by transferring a phosphatidyl group from a second CDP-diacylglycerol to PG. It requires a divalent metal cation cofactor.

## References
PMID 15057822, PMID 22673903, PMID 15489334, PMID 15632090